S45_minglc_871_04-11-2021 (andreas-wagner-uzh/community-assembly-2022): Nicotinate and nicotinamide metabolism
Organism: an organism or community that the file does not name
3 reactions.
The model file names no subsystems; reactions are grouped by the subsystem or pathway that their identifiers have in BiGG, VMH, KEGG or MetaCyc, so a group may be only a fragment of its pathway.

1. Nicotinate D-ribonucleotide phosphohydrolase (R03346)
   H2O + Nicotinate ribonucleotide ⇌ Phosphate + Nicotinate D-ribonucleoside  (cytosol)

2. Deamino-NAD+:ammonia ligase (AMP-forming) (R00189)
   ATP + NH3 + dnad → NAD + PPi + AMP  (cytosol)

3. 6-hydroxynicotinic acid monooxygenase (R08764)
   NADH + O2 + H+ + 6-Hydroxynicotinate ⇌ H2O + NAD + CO2 + 2,5-Dihydroxypyridine  (cytosol)